MetaCyc:sulfate activation for sulfonation in an organism or community that the file does not name
Subsystem of Model Exported from COBRA Toolbox (emilpaulitz/PCM), a genome-scale metabolic model of an organism or community that the file does not name. It holds 4 reactions and 4 genes.

- Adenosine 5-triphosphate + H+, proton + Sulfate → Diphosphate, Pyrophosphate + Adenosine 5-phosphosulfate in the chloroplast. ATP sulfurylase (EC 2.7.7.4), encoded by ATTul_0_3G31980. KEGG R00529.
- Adenosine 5-triphosphate + 3 H+, proton + Adenosine 5-phosphosulfate → Adenosine 5-diphosphate + 3'-Phosphoadenylyl sulfate in the chloroplast. ATP:adenylylsulfate 3'-phosphotransferase, encoded by ATTul_0_2G15740. Imported from aragem model, gpr from Uniprot
- Adenosine 5-triphosphate + H+, proton + Sulfate → Diphosphate, Pyrophosphate + Adenosine 5-phosphosulfate in the chloroplast. ATP sulfurylase (EC 2.7.7.4), encoded by ATTul_0_4G22260. KEGG R00529.
- Adenosine 5-triphosphate + H+, proton + Sulfate → Diphosphate, Pyrophosphate + Adenosine 5-phosphosulfate in the chloroplast. ATP sulfurylase (EC 2.7.7.4), encoded by ATTul_0_5G42660. KEGG R00529.

Genes: ATTul_0_3G31980, ATTul_0_4G22260, ATTul_0_5G42660, ATTul_0_2G15740